bin22.mdl (vicru93/Community-scale-metabolic-modelling-in-AD): genome-scale metabolic model of an organism or community that the file does not name
File bin22.mdl.xml in the GitHub repository vicru93/Community-scale-metabolic-modelling-in-AD.

The model has 897 reactions, 876 metabolites and 1106 genes. Metabolites by compartment: cytosol 777, extracellular space 99.
The model file names no subsystems; reactions are grouped by the subsystem or pathway that their identifiers have in BiGG, VMH, KEGG or MetaCyc, so a group may be only a fragment of its pathway.

Subsystems (reactions, genes):
- Exchange and demand reactions: 101, 0
- Reactions with no subsystem: 94, 274
- Purine metabolism: 55, 89
- Glycerophospholipid metabolism: 53, 22
- Transport: 51, 87
- Pyrimidine metabolism: 49, 60
- Fatty acid biosynthesis: 24, 20
- Porphyrin and chlorophyll metabolism: 19, 13
- Glycine, serine and threonine metabolism: 18, 46
- Cysteine and methionine metabolism: 16, 33
- Glycolysis / Gluconeogenesis: 16, 44
- Transport, Inner Membrane: 16, 48
- Arginine and proline metabolism: 15, 40
- Histidine metabolism: 15, 24
- Galactose metabolism: 14, 8
- Transport, extracellular: 13, 23
- Alanine, aspartate and glutamate metabolism: 13, 35
- Pantothenate and CoA biosynthesis: 12, 21
- Lipopolysaccharide biosynthesis: 12, 18
- Nicotinate and nicotinamide metabolism: 12, 20
- Ubiquinone and other terpenoid-quinone biosynthesis: 12, 10
- Terpenoid backbone biosynthesis: 11, 10
- Valine, leucine and isoleucine biosynthesis: 11, 20
- One carbon pool by folate: 10, 11
- Phenylalanine, tyrosine and tryptophan biosynthesis: 10, 21
- Lysine biosynthesis: 10, 17
- Riboflavin metabolism: 9, 12
- Amino sugar and nucleotide sugar metabolism: 9, 18
- Alternate Carbon Metabolism: 8, 13
- Inorganic Ion Transport and Metabolism: 8, 7
- Citrate cycle (TCA cycle): 7, 20
- Glyoxylate and dicarboxylate metabolism: 7, 11
- Transport, Outer Membrane Porin: 7, 2
- Starch and sucrose metabolism: 6, 8
- Peptidoglycan biosynthesis: 6, 8
- Pyruvate metabolism: 6, 16
- Cofactor and Prosthetic Group Biosynthesis: 6, 2
- Folate biosynthesis: 5, 4
- Nitrogen metabolism: 5, 12
- Cell Envelope Biosynthesis: 5, 6
- Propanoate metabolism: 5, 24
- Lysine degradation: 4, 5
- Valine, leucine and isoleucine degradation: 4, 4
- Murein Recycling: 4, 6
- Pentose phosphate pathway: 4, 12
- molybdenum cofactor biosynthesis: 4, 10
- Transport, Mitochondrial: 4, 6
- Methane metabolism: 3, 4
- Oxidative Phosphorylation: 3, 3
- Citric Acid Cycle: 3, 20
- D-Alanine metabolism: 3, 6
- Thiamine metabolism: 3, 6
- D-Glutamine and D-glutamate metabolism: 3, 2
- biotin biosynthesis I: 3, 6
- Amino Acid Metabolism: 2, 19
- Pentose and glucuronate interconversions: 2, 6
- Cysteine Metabolism: 2, 4
- Inositol phosphate metabolism: 2, 2
- Streptomycin biosynthesis: 2, 4
- Phenylalanine metabolism: 2, 14
- Butanoate metabolism: 2, 10
- Tryptophan metabolism: 2, 4
- Fatty acid activation: 2, 6
- Glutathione metabolism: 2, 8
- aerobic respiration I (cytochrome c): 2, 5
- Vitamin B6 metabolism: 2, 6
- Carbon fixation in photosynthetic organisms: 2, 2
- beta-Alanine metabolism: 2, 6
- long-chain fatty acid activation: 2, 6
- Glycerolipid metabolism: 2, 4
- Nucleotide Salvage Pathway: 2, 2
- Fatty Acid Metabolism: 2, 0
- Benzoate degradation: 1, 2
- superpathway of (Kdo)2-lipid A biosynthesis: 1, 2
- (aminomethyl)phosphonate degradation: 1, 2
- Taurine and hypotaurine metabolism: 1, 4
- Selenoamino acid metabolism: 1, 6
- poly(ribitol phosphate) wall teichoic acid biosynthesis I (B. subtilis): 1, 2
- L-lysine biosynthesis I: 1, 2
- Peptidoglycan Metabolism: 1, 4
- Purine and Pyrimidine Biosynthesis: 1, 4
- rubber biosynthesis: 1, 2
- Carbohydrates and related molecules: 1, 4
- Tyrosine metabolism: 1, 2
- enterobacterial common antigen biosynthesis: 1, 2
- hydrogen oxidation III (anaerobic, NADP): 1, 2
- Selenocompound metabolism: 1, 3
- Carbon fixation pathways in prokaryotes: 1, 4
- trehalose biosynthesis I: 1, 2
- Nucleotide Metabolism: 1, 2
- 9-decynoate biosynthesis: 1, 6
- muropeptide degradation: 1, 2
- Fructose and mannose metabolism: 1, 2
- sedoheptulose bisphosphate bypass: 1, 2
- methanogenesis from H2 and CO2: 1, 2
- S-methyl-5'-thioadenosine degradation III: 1, 2
- superpathway of branched chain amino acid biosynthesis: 1, 2
- ATP biosynthesis: 1, 2
- methylerythritol phosphate pathway I: 1, 4
- thioredoxin pathway: 1, 2
- glycogen degradation I: 1, 4
- thiazole component of thiamine diphosphate biosynthesis I: 1, 7
- aminopropanol phosphate biosynthesis II: 1, 0
- L-lysine degradation VII: 1, 0
- superpathway of chorismate metabolism: 1, 0
- Threonine and Lysine Metabolism: 1, 0
- Teichoic acid biosynthesis: 1, 0

Biomass reaction GramNegativeBiomass: 0.0121667 DNA + 0.544167 Protein + 0.191167 mRNA + 0.00160004 CoA + 0.00160004 ACP + 0.00160004 NAD + 0.00160004 NADP + 0.00160004 K+ + 0.00160004 Mg + 0.00160004 fe3 + 0.00160004 Ca2+ + 0.00160004 Cl- + 0.00160004 Co2+ + 0.00160004 Cu2+ + 0.00160004 FAD + 0.00160004 Fe2+ + 0.00160004 Mn2+ + 0.00160004 Sulfate + 0.00160004 Zn2+ + 0.00160004 Pyridoxal phosphate + 0.00160004 Riboflavin + 0.00160004 S-Adenosyl-L-methionine + 0.00160004 10-Formyltetrahydrofolate + 0.00160004 Tetrahydrofolate + 0.00160004 5-Methyltetrahydrofolate + 0.00160004 GSH + 0.00160004 Heme + 0.00160004 Siroheme + 0.00160004 Spermidine + 0.00160004 Putrescine + 0.00160004 TPP + 0.00160004 Ubiquinone-8 + 0.00160004 2-Demethylmenaquinone 8 + 0.00160004 Menaquinone 8 + 0.00160004 Calomide + 0.0248035 Stearoylcardiolipin (B. subtilis) + 0.0248035 Phosphatidylglycerol dioctadecanoyl + 0.0248035 phosphatidylethanolamine dioctadecanoyl + 0.0320793 Lauroyl-KDO2-lipid IV(A) + 0.0320793 Bactoprenyl diphosphate + 0.0320793 Peptidoglycan polymer (n subunits) + 40 ATP + 40 H2O => 0.00160004 apo-ACP + 39.9984 Phosphate + 0.00160004 Dimethylbenzimidazole + 0.00160004 Cobinamide + 0.0320793 Peptidoglycan polymer (n-1 subunits) + 40 ADP + 40 H+ + Biomass